A KEGG organism pathway
Organism: Nostoc sp. ATCC 53789 (Prokaryotes > Bacteria > Cyanobacteriota > Nostoc)
Projected from a reference pathway through KEGG orthologs, so not all of it need apply to this organism.

[Genes]
  GJB62_23215: 5-formyltetrahydrofolate cyclo-ligase [K01934; EC 6.3.3.2]
  GJB62_22410: aminotransferase class I/II-fold pyridoxal phosphate-dependent enzyme [K00600; EC 2.1.2.1]
  metH (GJB62_00305): (GenBank) methionine synthase [K00548; EC 2.1.1.13]

Name of this pathway: Folate transport and metabolism - Nostoc sp. ATCC 53789
KEGG pathway nost04981
Class: Organismal Systems > Digestive system
